A KEGG organism pathway
Organism: Bacillus thuringiensis Bt407 (Prokaryotes > Bacteria > Bacilli > Bacillus)
Derived from the reference map by orthology, which does not show that the pathway is active here.

Reaction sequence 1:
Step 1: Pyruvate => (S)-2-Acetolactate. (S)-2-Acetolactate + CO2 <=> 2 Pyruvate (R00226, EC 2.2.1.6). Catalysed by acetolactate synthase I/II/III large subunit: alsS (BTB_c09510), ilvB1 (BTB_c14390), ilvB2 (BTB_c18280); acetolactate synthase I/III small subunit: ilvH (BTB_c14400), BTB_c18290.
Step 2: (S)-2-Acetolactate <=> 3-Hydroxy-3-methyl-2-oxobutanoic acid (R05071, EC 1.1.1.86). Catalysed by ketol-acid reductoisomerase: ilvC1 (BTB_c14410), ilvC2 (BTB_c18300).
Step 3: 3-Hydroxy-3-methyl-2-oxobutanoic acid => (R)-2,3-Dihydroxy-3-methylbutanoate. (R)-2,3-Dihydroxy-3-methylbutanoate + NADP+ <=> 3-Hydroxy-3-methyl-2-oxobutanoic acid + NADPH + H+ (R04440, EC 1.1.1.86). Catalysed by ketol-acid reductoisomerase: ilvC1, ilvC2.
* Alternative to steps 2-3: (S)-2-Acetolactate => (R)-2,3-Dihydroxy-3-methylbutanoate. (R)-2,3-Dihydroxy-3-methylbutanoate + NADP+ <=> (S)-2-Acetolactate + NADPH + H+ (R04439, EC 1.1.1.86). Catalysed by ketol-acid reductoisomerase: ilvC1, ilvC2.
Step 4: (R)-2,3-Dihydroxy-3-methylbutanoate => 3-Methyl-2-oxobutanoic acid. (R)-2,3-Dihydroxy-3-methylbutanoate <=> 3-Methyl-2-oxobutanoic acid + H2O (R04441, EC 4.2.1.9). Catalysed by dihydroxy-acid dehydratase: ilvD (BTB_c18310).
Step 5: 3-Methyl-2-oxobutanoic acid <=> L-Valine. L-Valine + 2-Oxoglutarate <=> 3-Methyl-2-oxobutanoic acid + L-Glutamate (R01214, EC 2.6.1.42). Catalysed by branched-chain amino acid aminotransferase: ilvE1 (BTB_c14380), ilvE2 (BTB_c18270).
Step 6: New starting compound: 2-Oxobutanoate => (S)-2-Aceto-2-hydroxybutanoate. Pyruvate + 2-Oxobutanoate <=> (S)-2-Aceto-2-hydroxybutanoate + CO2 (R08648, EC 2.2.1.6). Catalysed by acetolactate synthase I/II/III large subunit: alsS, ilvB1, ilvB2; acetolactate synthase I/III small subunit: ilvH, BTB_c18290.
Step 7: (S)-2-Aceto-2-hydroxybutanoate <=> (R)-3-Hydroxy-3-methyl-2-oxopentanoate (R05069, EC 1.1.1.86). Catalysed by ketol-acid reductoisomerase: ilvC1, ilvC2.
Step 8: (R)-3-Hydroxy-3-methyl-2-oxopentanoate => (R)-2,3-Dihydroxy-3-methylpentanoate. (R)-2,3-Dihydroxy-3-methylpentanoate + NADP+ <=> (R)-3-Hydroxy-3-methyl-2-oxopentanoate + NADPH + H+ (R05068, EC 1.1.1.86). Catalysed by ketol-acid reductoisomerase: ilvC1, ilvC2.
Step 9: (R)-2,3-Dihydroxy-3-methylpentanoate => (S)-3-Methyl-2-oxopentanoic acid. (R)-2,3-Dihydroxy-3-methylpentanoate <=> (S)-3-Methyl-2-oxopentanoic acid + H2O (R05070, EC 4.2.1.9). Catalysed by dihydroxy-acid dehydratase: ilvD.
Step 10: (S)-3-Methyl-2-oxopentanoic acid <=> L-Isoleucine. L-Isoleucine + 2-Oxoglutarate <=> (S)-3-Methyl-2-oxopentanoic acid + L-Glutamate (R02199, EC 2.6.1.42). Catalysed by branched-chain amino acid aminotransferase: ilvE1, ilvE2.

Reaction sequence 2:
Step 1: L-Aspartate => 4-Phospho-L-aspartate. ATP + L-Aspartate <=> ADP + 4-Phospho-L-aspartate (R00480, EC 2.7.2.4). Catalysed by aspartate kinase: lysC (BTB_c17990), dapG (BTB_c38720).
Step 2: 4-Phospho-L-aspartate => L-Aspartate 4-semialdehyde. L-Aspartate 4-semialdehyde + Orthophosphate + NADP+ <=> 4-Phospho-L-aspartate + NADPH + H+ (R02291, EC 1.2.1.11). Catalysed by aspartate-semialdehyde dehydrogenase: asd1 (BTB_c24410), asd2 (BTB_c38730).
Step 3: L-Aspartate 4-semialdehyde => (2S,4S)-4-Hydroxy-2,3,4,5-tetrahydrodipicolinate. L-Aspartate 4-semialdehyde + Pyruvate <=> (2S,4S)-4-Hydroxy-2,3,4,5-tetrahydrodipicolinate + H2O (R10147, EC 4.3.3.7). Catalysed by 4-hydroxy-tetrahydrodipicolinate synthase: dapA1 (BTB_c29510), dapA2 (BTB_c38710).
Step 4: (2S,4S)-4-Hydroxy-2,3,4,5-tetrahydrodipicolinate => 2,3,4,5-Tetrahydrodipicolinate. 2,3,4,5-Tetrahydrodipicolinate + NAD+ + H2O <=> (2S,4S)-4-Hydroxy-2,3,4,5-tetrahydrodipicolinate + NADH + H+ (R04198, EC 1.17.1.8). Catalysed by 4-hydroxy-tetrahydrodipicolinate reductase: dapB (BTB_c15730). Alternatively: 2,3,4,5-Tetrahydrodipicolinate + NADP+ + H2O <=> (2S,4S)-4-Hydroxy-2,3,4,5-tetrahydrodipicolinate + NADPH + H+ (R04199, EC 1.17.1.8). Catalysed by 4-hydroxy-tetrahydrodipicolinate reductase: dapB.
Step 5: 2,3,4,5-Tetrahydrodipicolinate => N-Acetyl-L-2-amino-6-oxopimelate. 2,3,4,5-Tetrahydrodipicolinate + Acetyl-CoA + H2O <=> N-Acetyl-L-2-amino-6-oxopimelate + CoA (R04364, EC 2.3.1.89). Catalysed by tetrahydrodipicolinate N-acetyltransferase: dapH (BTB_c41150).
Step 6: N-Acetyl-L-2-amino-6-oxopimelate => N6-Acetyl-LL-2,6-diaminoheptanedioate. N6-Acetyl-LL-2,6-diaminoheptanedioate + 2-Oxoglutarate <=> N-Acetyl-L-2-amino-6-oxopimelate + L-Glutamate (R04467, EC 2.6.1.-). Catalysed by aminotransferase: patA (BTB_c41430).
Step 7: N6-Acetyl-LL-2,6-diaminoheptanedioate => LL-2,6-Diaminoheptanedioate. N6-Acetyl-LL-2,6-diaminoheptanedioate + H2O <=> Acetate + LL-2,6-Diaminoheptanedioate (R02733, EC 3.5.1.47). Catalysed by N-acetyldiaminopimelate deacetylase: BTB_c41140.
Step 8: LL-2,6-Diaminoheptanedioate <=> meso-2,6-Diaminoheptanedioate (R02735, EC 5.1.1.7). Catalysed by diaminopimelate epimerase: dapF (BTB_c51640).
Step 9: meso-2,6-Diaminoheptanedioate => L-Lysine. meso-2,6-Diaminoheptanedioate <=> L-Lysine + CO2 (R00451, EC 4.1.1.20). Catalysed by diaminopimelate decarboxylase: lysA (BTB_c14610).

Reaction sequence 3 (genes listed for only part of it):
Step 1: L-Aspartate => 4-Phospho-L-aspartate. Reaction R00480 (lysC, dapG), as in step 1 of reaction sequence 2.
Step 2: 4-Phospho-L-aspartate => L-Aspartate 4-semialdehyde. Reaction R02291 (asd1, asd2), as in step 2 of reaction sequence 2.
Step 3: L-Aspartate 4-semialdehyde => L-Homoserine. L-Homoserine + NAD+ <=> L-Aspartate 4-semialdehyde + NADH + H+ (R01773, EC 1.1.1.3). Catalysed by homoserine dehydrogenase: hom1 (BTB_c20350), hom2 (BTB_c26620), hom3 (BTB_c56040). Alternatively: L-Homoserine + NADP+ <=> L-Aspartate 4-semialdehyde + NADPH + H+ (R01775, EC 1.1.1.3). Catalysed by homoserine dehydrogenase: hom1, hom2, hom3.
Step 4: L-Homoserine => O-Succinyl-L-homoserine. Succinyl-CoA + L-Homoserine <=> CoA + O-Succinyl-L-homoserine (R01777, EC 2.3.1.46). Catalysed by homoserine O-acetyltransferase/O-succinyltransferase: metX (BTB_c48860); homoserine O-succinyltransferase/O-acetyltransferase: metA (BTB_c56050).
Step 5: O-Succinyl-L-homoserine => L-Cystathionine. O-Succinyl-L-homoserine + L-Cysteine <=> L-Cystathionine + Succinate (R03260, EC 2.5.1.48). Catalysed by cystathionine gamma-synthase: metI2 (BTB_c43990).
Step 6: From the product of step 3: L-Homoserine => O-Phospho-L-homoserine. ATP + L-Homoserine <=> ADP + O-Phospho-L-homoserine (R01771, EC 2.7.1.39). Catalysed by homoserine kinase: thrB (BTB_c20370).
Step 7: O-Phospho-L-homoserine => L-Cystathionine. Reaction R13363. No gene is listed for this step.
Step 8: L-Cystathionine => L-Homocysteine. L-Cystathionine + H2O <=> L-Homocysteine + Ammonia + Pyruvate (R01286, EC 4.4.1.13). Catalysed by cysteine-S-conjugate beta-lyase: metC (BTB_c44000); cysteine-S-conjugate beta-lyase: patB (BTB_c50700).
Step 9: L-Homocysteine => L-Methionine. 5-Methyltetrahydrofolate + L-Homocysteine <=> Tetrahydrofolate + L-Methionine (R00946, EC 2.1.1.13). Catalysed by 5-methyltetrahydrofolate--homocysteine methyltransferase: metH (BTB_c43970); methionine synthase / methylenetetrahydrofolate reductase (NADH): yitJ (BTB_c43980). Alternatively: 5-Methyltetrahydropteroyltri-L-glutamate + L-Homocysteine <=> Tetrahydropteroyltri-L-glutamate + L-Methionine (R04405, EC 2.1.1.14). Catalysed by 5-methyltetrahydropteroyltriglutamate--homocysteine methyltransferase: metE (BTB_c41370).

Reaction sequence 4:
Step 1: 5-Phospho-alpha-D-ribose 1-diphosphate => 1-(5-Phospho-D-ribosyl)-ATP. 1-(5-Phospho-D-ribosyl)-ATP + Diphosphate <=> ATP + 5-Phospho-alpha-D-ribose 1-diphosphate (R01071, EC 2.4.2.17). Catalysed by ATP phosphoribosyltransferase: hisG (BTB_c14470); ATP phosphoribosyltransferase regulatory subunit: hisZ (BTB_c14460).
Step 2: 1-(5-Phospho-D-ribosyl)-ATP => Phosphoribosyl-AMP. 1-(5-Phospho-D-ribosyl)-ATP + H2O <=> Phosphoribosyl-AMP + Diphosphate (R04035, EC 3.6.1.31). Catalysed by phosphoribosyl-ATP pyrophosphohydrolase: hisE (BTB_c14540).
Step 3: Phosphoribosyl-AMP => 5-(5-Phospho-D-ribosylaminoformimino)-1-(5-phosphoribosyl)-imidazole-4-carboxamide. Phosphoribosyl-AMP + H2O <=> 5-(5-Phospho-D-ribosylaminoformimino)-1-(5-phosphoribosyl)-imidazole-4-carboxamide (R04037, EC 3.5.4.19). Catalysed by phosphoribosyl-AMP cyclohydrolase: hisI (BTB_c14530).
Step 4: 5-(5-Phospho-D-ribosylaminoformimino)-1-(5-phosphoribosyl)-imidazole-4-carboxamide <=> N-(5'-Phospho-D-1'-ribulosylformimino)-5-amino-1-(5''-phospho-D-ribosyl)-4-imidazolecarboxamide (R04640, EC 5.3.1.16). Catalysed by phosphoribosylformimino-5-aminoimidazole carboxamide ribotide isomerase: hisA (BTB_c14510).
Step 5: N-(5'-Phospho-D-1'-ribulosylformimino)-5-amino-1-(5''-phospho-D-ribosyl)-4-imidazolecarboxamide => D-erythro-1-(Imidazol-4-yl)glycerol 3-phosphate. N-(5'-Phospho-D-1'-ribulosylformimino)-5-amino-1-(5''-phospho-D-ribosyl)-4-imidazolecarboxamide + L-Glutamine <=> D-erythro-1-(Imidazol-4-yl)glycerol 3-phosphate + 1-(5'-Phosphoribosyl)-5-amino-4-imidazolecarboxamide + L-Glutamate (R04558, EC 4.3.2.10). Catalysed by imidazole glycerol-phosphate synthase subunit HisF: hisF (BTB_c14520); imidazole glycerol-phosphate synthase subunit HisH: hisH (BTB_c14500).
Step 6: D-erythro-1-(Imidazol-4-yl)glycerol 3-phosphate => 3-(Imidazol-4-yl)-2-oxopropyl phosphate. D-erythro-1-(Imidazol-4-yl)glycerol 3-phosphate <=> 3-(Imidazol-4-yl)-2-oxopropyl phosphate + H2O (R03457, EC 4.2.1.19). Catalysed by imidazoleglycerol-phosphate dehydratase: hisB (BTB_c14490).
Step 7: 3-(Imidazol-4-yl)-2-oxopropyl phosphate => L-Histidinol phosphate. L-Histidinol phosphate + 2-Oxoglutarate <=> 3-(Imidazol-4-yl)-2-oxopropyl phosphate + L-Glutamate (R03243, EC 2.6.1.9). Catalysed by histidinol-phosphate aminotransferase: hisC1 (BTB_c15590), hisC2 (BTB_c30700).
Step 8: L-Histidinol phosphate => L-Histidinol. L-Histidinol phosphate + H2O <=> L-Histidinol + Orthophosphate (R03013, EC 3.1.3.15). Catalysed by histidinol-phosphatase (PHP family): hisK (BTB_c14550).
Step 9: L-Histidinol => L-Histidinal. L-Histidinol + NAD+ <=> L-Histidinal + NADH + H+ (R03012, EC 1.1.1.23). Catalysed by histidinol dehydrogenase: hisD (BTB_c14480).
Step 10: L-Histidinal => L-Histidine. L-Histidinal + H2O + NAD+ <=> L-Histidine + NADH + H+ (R01163, EC 1.1.1.23). Catalysed by histidinol dehydrogenase: hisD.

Reaction sequence 5:
Step 1: Phosphoenolpyruvate + D-Erythrose 4-phosphate => 2-Dehydro-3-deoxy-D-arabino-heptonate 7-phosphate. Phosphoenolpyruvate + D-Erythrose 4-phosphate + H2O <=> 2-Dehydro-3-deoxy-D-arabino-heptonate 7-phosphate + Orthophosphate (R01826, EC 2.5.1.54). Catalysed by 3-deoxy-7-phosphoheptulonate synthase: aroA3 (BTB_c48310); 3-deoxy-7-phosphoheptulonate synthase / chorismate mutase: aroA2 (BTB_c30720).
Step 2: 2-Dehydro-3-deoxy-D-arabino-heptonate 7-phosphate => 3-Dehydroquinate. 2-Dehydro-3-deoxy-D-arabino-heptonate 7-phosphate <=> 3-Dehydroquinate + Orthophosphate (R03083, EC 4.2.3.4). Catalysed by 3-dehydroquinate synthase: aroB (BTB_c15580).
Step 3: 3-Dehydroquinate => 3-Dehydroshikimate. 3-Dehydroquinate <=> 3-Dehydroshikimate + H2O (R03084, EC 4.2.1.10). Catalysed by 3-dehydroquinate dehydratase II: aroQ (BTB_c43410).
Step 4: 3-Dehydroshikimate => Shikimate. Shikimate + NADP+ <=> 3-Dehydroshikimate + NADPH + H+ (R02413, EC 1.1.1.25). Catalysed by shikimate dehydrogenase: aroE (BTB_c44760).
Step 5: Shikimate => Shikimate 3-phosphate. ATP + Shikimate <=> ADP + Shikimate 3-phosphate (R02412, EC 2.7.1.71). Catalysed by shikimate kinase: aroK (BTB_c43760).
Step 6: Shikimate 3-phosphate => 5-O-(1-Carboxyvinyl)-3-phosphoshikimate. Phosphoenolpyruvate + Shikimate 3-phosphate <=> Orthophosphate + 5-O-(1-Carboxyvinyl)-3-phosphoshikimate (R03460, EC 2.5.1.19). Catalysed by 3-phosphoshikimate 1-carboxyvinyltransferase: aroA1 (BTB_c30680).
Step 7: 5-O-(1-Carboxyvinyl)-3-phosphoshikimate => Chorismate. 5-O-(1-Carboxyvinyl)-3-phosphoshikimate <=> Chorismate + Orthophosphate (R01714, EC 4.2.3.5). Catalysed by chorismate synthase: aroC1 (BTB_c15570), aroC2 (BTB_c30710).

Reaction sequence 6:
Step 1: Glycerone phosphate <=> D-Glyceraldehyde 3-phosphate. D-Glyceraldehyde 3-phosphate <=> Glycerone phosphate (R01015, EC 5.3.1.1). Catalysed by triosephosphate isomerase (TIM): tpiA (BTB_c53280).
Step 2: D-Glyceraldehyde 3-phosphate <=> 3-Phospho-D-glyceroyl phosphate. D-Glyceraldehyde 3-phosphate + Orthophosphate + NAD+ <=> 3-Phospho-D-glyceroyl phosphate + NADH + H+ (R01061, EC 1.2.1.12, 1.2.1.59). Catalysed by glyceraldehyde 3-phosphate dehydrogenase (phosphorylating): gapB1 (BTB_c53300); glyceraldehyde-3-phosphate dehydrogenase (NAD(P)+) (phosphorylating): gapB2 (BTB_c47340). Alternatively: D-Glyceraldehyde 3-phosphate + Orthophosphate + NADP+ <=> 3-Phospho-D-glyceroyl phosphate + NADPH + H+ (R01063, EC 1.2.1.59). Catalysed by glyceraldehyde-3-phosphate dehydrogenase (NAD(P)+) (phosphorylating): gapB2.
Step 3: 3-Phospho-D-glyceroyl phosphate <=> 3-Phospho-D-glycerate. ATP + 3-Phospho-D-glycerate <=> ADP + 3-Phospho-D-glyceroyl phosphate (R01512, EC 2.7.2.3). Catalysed by phosphoglycerate kinase: pgk (BTB_c53290).
Step 4: 3-Phospho-D-glycerate <=> 2-Phospho-D-glycerate. 2-Phospho-D-glycerate <=> 3-Phospho-D-glycerate (R01518, EC 5.4.2.11, 5.4.2.12). Catalysed by 2,3-bisphosphoglycerate-dependent phosphoglycerate mutase: BTB_c17380, BTB_c21320, gpmA (BTB_c25130), BTB_c38190, BTB_c51950; 2,3-bisphosphoglycerate-independent phosphoglycerate mutase: gpmI (BTB_c53270).
Step 5: 2-Phospho-D-glycerate <=> Phosphoenolpyruvate. 2-Phospho-D-glycerate <=> Phosphoenolpyruvate + H2O (R00658, EC 4.2.1.11). Catalysed by enolase 1/2/3: eno (BTB_c53260).
Step 6: Phosphoenolpyruvate => Pyruvate. ATP + Pyruvate <=> ADP + Phosphoenolpyruvate (R00200, EC 2.7.1.40). Catalysed by pyruvate kinase: pyk1 (BTB_c33810), pyk2 (BTB_c47500).

Reaction sequence 7:
Step 1: Chorismate => Anthranilate. Chorismate + Ammonia <=> Anthranilate + Pyruvate + H2O (R00985, EC 4.1.3.27). Catalysed by anthranilate synthase component I: trpE (BTB_c12830); anthranilate synthase component II: trpGD (BTB_c12840). Alternatively: Chorismate + L-Glutamine <=> Anthranilate + Pyruvate + L-Glutamate (R00986, EC 4.1.3.27). Catalysed by anthranilate synthase component I: trpE; anthranilate synthase component II: trpGD.
Step 2: Anthranilate => N-(5-Phospho-D-ribosyl)anthranilate. N-(5-Phospho-D-ribosyl)anthranilate + Diphosphate <=> Anthranilate + 5-Phospho-alpha-D-ribose 1-diphosphate (R01073, EC 2.4.2.18). Catalysed by anthranilate phosphoribosyltransferase: trpD (BTB_c12850).
Step 3: N-(5-Phospho-D-ribosyl)anthranilate <=> 1-(2-Carboxyphenylamino)-1-deoxy-D-ribulose 5-phosphate (R03509, EC 5.3.1.24). Catalysed by phosphoribosylanthranilate isomerase: trpF (BTB_c12870).
Step 4: 1-(2-Carboxyphenylamino)-1-deoxy-D-ribulose 5-phosphate => Indoleglycerol phosphate. 1-(2-Carboxyphenylamino)-1-deoxy-D-ribulose 5-phosphate <=> Indoleglycerol phosphate + CO2 + H2O (R03508, EC 4.1.1.48). Catalysed by indole-3-glycerol phosphate synthase: trpC (BTB_c12860).
Step 5: Indoleglycerol phosphate => L-Tryptophan. L-Serine + Indoleglycerol phosphate <=> L-Tryptophan + D-Glyceraldehyde 3-phosphate + H2O (R02722, EC 4.2.1.20). Catalysed by tryptophan synthase alpha chain: trpA (BTB_c12890); tryptophan synthase beta chain: trpB (BTB_c12880).

Reaction sequence 8:
Step 1: L-Glutamate => N-Acetyl-L-glutamate. Acetyl-CoA + L-Glutamate <=> CoA + N-Acetyl-L-glutamate (R00259, EC 2.3.1.1). Catalysed by amino-acid N-acetyltransferase: BTB_c09170; glutamate N-acetyltransferase / amino-acid N-acetyltransferase: argJ (BTB_c42740).
Step 2: N-Acetyl-L-glutamate => N-Acetyl-L-glutamate 5-phosphate. ATP + N-Acetyl-L-glutamate <=> ADP + N-Acetyl-L-glutamate 5-phosphate (R02649, EC 2.7.2.8). Catalysed by acetylglutamate kinase: argB (BTB_c42730).
Step 3: N-Acetyl-L-glutamate 5-phosphate => N-Acetyl-L-glutamate 5-semialdehyde. N-Acetyl-L-glutamate 5-semialdehyde + Orthophosphate + NADP+ <=> N-Acetyl-L-glutamate 5-phosphate + NADPH + H+ (R03443, EC 1.2.1.38). Catalysed by N-acetyl-gamma-glutamyl-phosphate reductase: argC (BTB_c42750).
Step 4: N-Acetyl-L-glutamate 5-semialdehyde => N-Acetylornithine. N-Acetylornithine + 2-Oxoglutarate <=> N-Acetyl-L-glutamate 5-semialdehyde + L-Glutamate (R02283, EC 2.6.1.11). Catalysed by acetylornithine/N-succinyldiaminopimelate aminotransferase: argD1 (BTB_c31310), argD2 (BTB_c42720).
Step 5: N-Acetylornithine => L-Ornithine. N-Acetylornithine + H2O <=> Acetate + L-Ornithine (R00669, EC 3.5.1.16). Catalysed by acetylornithine deacetylase: BTB_c23300. Alternatively: N-Acetylornithine + L-Glutamate <=> L-Ornithine + N-Acetyl-L-glutamate (R02282, EC 2.3.1.35). Catalysed by glutamate N-acetyltransferase / amino-acid N-acetyltransferase: argJ.

Reaction sequence 9:
Step 1: L-Methionine => S-Adenosyl-L-methionine. Orthophosphate + Diphosphate + S-Adenosyl-L-methionine <=> ATP + L-Methionine + H2O (R00177, EC 2.5.1.6). Catalysed by S-adenosylmethionine synthetase: metK (BTB_c49190).
Step 2: S-Adenosyl-L-methionine <=> S-Adenosyl-L-homocysteine (R10404, EC 2.1.1.-). Catalysed by putative AdoMet-dependent methyltransferase: BTB_c45150.
Step 3: S-Adenosyl-L-homocysteine => S-Ribosyl-L-homocysteine. S-Adenosyl-L-homocysteine + H2O <=> S-Ribosyl-L-homocysteine + Adenine (R00194, EC 3.2.2.9). Catalysed by adenosylhomocysteine nucleosidase: BTB_c26050, mtnN1 (BTB_c29860), BTB_c33690, mtnN2 (BTB_c45140).
Step 4: S-Ribosyl-L-homocysteine => L-Homocysteine. S-Ribosyl-L-homocysteine <=> (S)-4,5-Dihydroxypentane-2,3-dione + L-Homocysteine (R01291, EC 4.4.1.21). Catalysed by S-ribosylhomocysteine lyase: luxS (BTB_c49550).
Step 5: L-Homocysteine => L-Cystathionine. O-Acetyl-L-serine + L-Homocysteine <=> L-Cystathionine + Acetate (R10305, EC 2.5.1.134). Catalysed by cystathionine beta-synthase (O-acetyl-L-serine): mccA (BTB_c45130).
Step 6: L-Cystathionine => L-Cysteine. L-Cystathionine + H2O <=> L-Cysteine + Ammonia + 2-Oxobutanoate (R01001, EC 4.4.1.1). Catalysed by cystathionine gamma-lyase / homocysteine desulfhydrase: mccB (BTB_c45120).

Reaction sequence 10:
Step 1: D-Fructose 6-phosphate + D-Glyceraldehyde 3-phosphate <=> D-Erythrose 4-phosphate + D-Xylulose 5-phosphate (R01067, EC 2.2.1.1). Catalysed by transketolase: tkt1 (BTB_c34360), tkt2 (BTB_c37610).
Step 2: D-Erythrose 4-phosphate + D-Fructose 6-phosphate <=> Sedoheptulose 7-phosphate + D-Glyceraldehyde 3-phosphate. Sedoheptulose 7-phosphate + D-Glyceraldehyde 3-phosphate <=> D-Erythrose 4-phosphate + D-Fructose 6-phosphate (R08575, EC 2.2.1.2). Catalysed by transaldolase: tal1 (BTB_c06860), tal2 (BTB_c34340).
Step 3: Sedoheptulose 7-phosphate + D-Glyceraldehyde 3-phosphate <=> D-Ribose 5-phosphate + D-Xylulose 5-phosphate (R01641, EC 2.2.1.1). Catalysed by transketolase: tkt1, tkt2.
Step 4: D-Xylulose 5-phosphate <=> D-Ribulose 5-phosphate. D-Ribulose 5-phosphate <=> D-Xylulose 5-phosphate (R01529, EC 5.1.3.1). Catalysed by ribulose-phosphate 3-epimerase: rpe (BTB_c39860).
Step 5: D-Ribulose 5-phosphate <=> D-Ribose 5-phosphate. D-Ribose 5-phosphate <=> D-Ribulose 5-phosphate (R01056, EC 5.3.1.6). Catalysed by ribose 5-phosphate isomerase A: rpiA (BTB_c29090); ribose 5-phosphate isomerase B: ywlF (BTB_c55190).

Reaction sequence 11:
Step 1: Oxaloacetate + Acetyl-CoA => Citrate. Citrate + CoA <=> Acetyl-CoA + H2O + Oxaloacetate (R00351, EC 2.3.3.1, 2.3.3.5). Catalysed by citrate synthase: mmgD (BTB_c23680); 2-methylcitrate synthase: citZ (BTB_c47460).
Step 2: Citrate => Isocitrate. Citrate <=> cis-Aconitate + H2O (R01325, EC 4.2.1.3). Catalysed by aconitate hydratase A / 2-methylisocitrate dehydratase: citB (BTB_c36950). Then: Isocitrate <=> cis-Aconitate + H2O (R01900, EC 4.2.1.3). Catalysed by aconitate hydratase A / 2-methylisocitrate dehydratase: citB. Alternatively: Citrate <=> Isocitrate (R01324, EC 4.2.1.3). Catalysed by aconitate hydratase A / 2-methylisocitrate dehydratase: citB.
Step 3: Isocitrate => 2-Oxoglutarate. Isocitrate + NADP+ <=> Oxalosuccinate + NADPH + H+ (R01899, EC 1.1.1.42). Catalysed by isocitrate dehydrogenase: icd (BTB_c47450). Then: Oxalosuccinate <=> 2-Oxoglutarate + CO2 (R00268, EC 1.1.1.42). Catalysed by isocitrate dehydrogenase: icd. Alternatively: Isocitrate + NADP+ <=> 2-Oxoglutarate + CO2 + NADPH + H+ (R00267, EC 1.1.1.42). Catalysed by isocitrate dehydrogenase: icd.

Reaction sequence 12:
Step 1: L-Glutamate => L-Glutamyl 5-phosphate. ATP + L-Glutamate <=> ADP + L-Glutamyl 5-phosphate (R00239, EC 2.7.2.11). Catalysed by glutamate 5-kinase: proB (BTB_c31030).
Step 2: L-Glutamyl 5-phosphate => L-Glutamate 5-semialdehyde. L-Glutamate 5-semialdehyde + Orthophosphate + NADP+ <=> L-Glutamyl 5-phosphate + NADPH + H+ (R03313, EC 1.2.1.41). Catalysed by glutamate-5-semialdehyde dehydrogenase: proA (BTB_c31020).
Step 3: L-Glutamate 5-semialdehyde => (S)-1-Pyrroline-5-carboxylate. L-Glutamate 5-semialdehyde <=> (S)-1-Pyrroline-5-carboxylate + H2O (R03314). Non-enzymatic.
Step 4: (S)-1-Pyrroline-5-carboxylate => L-Proline. L-Proline + NADP+ <=> (S)-1-Pyrroline-5-carboxylate + NADPH + H+ (R01251, EC 1.5.1.2). Catalysed by pyrroline-5-carboxylate reductase: proI1 (BTB_c02200), proC1 (BTB_c25470), proC2 (BTB_c31040), proI2 (BTB_c42790).

Reaction sequence 13:
Step 1: Carbamoyl phosphate + L-Ornithine => L-Citrulline. Carbamoyl phosphate + L-Ornithine <=> Orthophosphate + L-Citrulline (R01398, EC 2.1.3.3). Catalysed by ornithine carbamoyltransferase: arcB1 (BTB_c04230), arcB2 (BTB_c42710).
Step 2: L-Citrulline + L-Aspartate => N-(L-Arginino)succinate. ATP + L-Citrulline + L-Aspartate <=> AMP + Diphosphate + N-(L-Arginino)succinate (R01954, EC 6.3.4.5). Catalysed by argininosuccinate synthase: argG (BTB_c47820).
Step 3: N-(L-Arginino)succinate => L-Arginine + Fumarate. N-(L-Arginino)succinate <=> Fumarate + L-Arginine (R01086, EC 4.3.2.1). Catalysed by argininosuccinate lyase: argH2 (BTB_c36250), argH1 (BTB_c47810).

Reaction sequence 14:
Step 1: L-Serine => O-Acetyl-L-serine. L-Serine + Acetyl-CoA <=> O-Acetyl-L-serine + CoA (R00586, EC 2.3.1.30). Catalysed by serine O-acetyltransferase: cysE (BTB_c01110).
Step 2: O-Acetyl-L-serine + Hydrogen sulfide => L-Cysteine. O-Acetyl-L-serine + Hydrogen sulfide <=> L-Cysteine + Acetate (R00897, EC 2.5.1.47). Catalysed by cysteine synthase: cysK1 (BTB_c00760), ytkP (BTB_c18130), cysK2 (BTB_c30550).

Reaction sequence 15 (genes listed for only part of it):
Step 1: L-Aspartate => 4-Phospho-L-aspartate. Reaction R00480 (lysC, dapG), as in step 1 of reaction sequence 2.
Step 2: 4-Phospho-L-aspartate => L-Aspartate 4-semialdehyde. Reaction R02291 (asd1, asd2), as in step 2 of reaction sequence 2.
Step 3: L-Aspartate 4-semialdehyde => (2S,4S)-4-Hydroxy-2,3,4,5-tetrahydrodipicolinate. Reaction R10147 (dapA1, dapA2), as in step 3 of reaction sequence 2.
Step 4: (2S,4S)-4-Hydroxy-2,3,4,5-tetrahydrodipicolinate => 2,3,4,5-Tetrahydrodipicolinate. Reaction R04198 (dapB), as in step 4 of reaction sequence 2. Alternatively: Reaction R04199 (dapB), as in step 4 of reaction sequence 2.
Step 5: 2,3,4,5-Tetrahydrodipicolinate => N-Succinyl-2-L-amino-6-oxoheptanedioate. Reaction R04365. No gene is listed for this step.
Step 6: N-Succinyl-2-L-amino-6-oxoheptanedioate => N-Succinyl-LL-2,6-diaminoheptanedioate. N-Succinyl-LL-2,6-diaminoheptanedioate + 2-Oxoglutarate <=> N-Succinyl-2-L-amino-6-oxoheptanedioate + L-Glutamate (R04475, EC 2.6.1.17). Catalysed by acetylornithine/N-succinyldiaminopimelate aminotransferase: argD1, argD2.
Step 7: N-Succinyl-LL-2,6-diaminoheptanedioate => LL-2,6-Diaminoheptanedioate. N-Succinyl-LL-2,6-diaminoheptanedioate + H2O <=> Succinate + LL-2,6-Diaminoheptanedioate (R02734, EC 3.5.1.18). Catalysed by succinyl-diaminopimelate desuccinylase: ytjP (BTB_c48580).
Step 8: LL-2,6-Diaminoheptanedioate => meso-2,6-Diaminoheptanedioate. Reaction R02735 (dapF), as in step 8 of reaction sequence 2.
Step 9: meso-2,6-Diaminoheptanedioate => L-Lysine. Reaction R00451 (lysA), as in step 9 of reaction sequence 2.

Reaction sequence 16 (genes listed for only part of it):
Step 1: Pyruvate => (R)-2-Methylmalate. Reaction R07399. No gene is listed for this step.
Step 2: (R)-2-Methylmalate => 2-Methylmaleate. (R)-2-Methylmalate <=> 2-Methylmaleate + H2O (R03896, EC 4.2.1.35). Catalysed by 3-isopropylmalate/(R)-2-methylmalate dehydratase large subunit: leuC (BTB_c14440); 3-isopropylmalate/(R)-2-methylmalate dehydratase small subunit: leuD (BTB_c14450).
Step 3: 2-Methylmaleate => D-erythro-3-Methylmalate. 2-Methylmaleate + H2O <=> D-erythro-3-Methylmalate (R03898, EC 4.2.1.35). Catalysed by 3-isopropylmalate/(R)-2-methylmalate dehydratase large subunit: leuC; 3-isopropylmalate/(R)-2-methylmalate dehydratase small subunit: leuD.
Step 4: D-erythro-3-Methylmalate => 2-Oxobutanoate. 2-Oxobutanoate + CO2 + NADH + H+ <=> D-erythro-3-Methylmalate + NAD+ (R00994, EC 1.1.1.85). Catalysed by 3-isopropylmalate dehydrogenase: leuB (BTB_c14430).

Reaction sequence 17 (genes listed for only part of it):
Step 1: 3-Phospho-D-glycerate <=> 3-Phosphonooxypyruvate. 3-Phospho-D-glycerate + NAD+ <=> 3-Phosphonooxypyruvate + NADH + H+ (R01513, EC 1.1.1.95). Catalysed by D-3-phosphoglycerate dehydrogenase / 2-oxoglutarate reductase: serA (BTB_c33290).
Step 2: 3-Phosphonooxypyruvate <=> O-Phospho-L-serine. O-Phospho-L-serine + 2-Oxoglutarate <=> 3-Phosphonooxypyruvate + L-Glutamate (R04173, EC 2.6.1.52). Catalysed by phosphoserine aminotransferase: serC (BTB_c33300).
Step 3: O-Phospho-L-serine => L-Serine. Reaction R00582. No gene is listed for this step.

Reaction sequence 18 (genes listed for only part of it):
Step 1: D-Ribulose 5-phosphate + Formaldehyde <=> D-arabino-Hex-3-ulose 6-phosphate. Reaction R05338. No gene is listed for this step.
Step 2: D-arabino-Hex-3-ulose 6-phosphate <=> D-Fructose 6-phosphate. Reaction R05339. No gene is listed for this step.
Step 3: D-Fructose 6-phosphate <=> D-Fructose 1,6-bisphosphate. ATP + D-Fructose 6-phosphate <=> ADP + D-Fructose 1,6-bisphosphate (R00756, EC 2.7.1.11). Catalysed by 6-phosphofructokinase 1: pfkA (BTB_c47510).
Step 4: D-Fructose 1,6-bisphosphate <=> D-Glyceraldehyde 3-phosphate. D-Fructose 1,6-bisphosphate <=> Glycerone phosphate + D-Glyceraldehyde 3-phosphate (R01068, EC 4.1.2.13). Catalysed by fructose-bisphosphate aldolase, class II: fba (BTB_c55370).

Further reactions:
* N-Acetyl-L-citrulline => L-Citrulline. N-Acetyl-L-citrulline + H2O <=> Acetate + L-Citrulline (R09107, EC 3.5.1.16). Catalysed by acetylornithine deacetylase: BTB_c23300.
* 2,3,4,5-Tetrahydrodipicolinate => LL-2,6-Diaminoheptanedioate. LL-2,6-Diaminoheptanedioate + 2-Oxoglutarate <=> 2,3,4,5-Tetrahydrodipicolinate + L-Glutamate + H2O (R07613, EC 2.6.1.83). Catalysed by LL-diaminopimelate aminotransferase: dapL (BTB_c30170).
* L-Threonine => 2-Oxobutanoate. L-Threonine <=> 2-Oxobutanoate + Ammonia (R00996, EC 4.3.1.19). Catalysed by threonine dehydratase: ilvA (BTB_c18320), tdcB (BTB_c24980).
* L-Arginine => L-Ornithine + Urea. L-Arginine + H2O <=> L-Ornithine + Urea (R00551, EC 3.5.3.1). Catalysed by arginase: rocF (BTB_c01870).
* O-Phospho-L-homoserine => L-Threonine. O-Phospho-L-homoserine + H2O <=> L-Threonine + Orthophosphate (R01466, EC 4.2.3.1). Catalysed by threonine synthase: thrC (BTB_c20360).
* Chorismate <=> Prephenate (R01715, EC 5.4.99.5). Catalysed by 3-deoxy-7-phosphoheptulonate synthase / chorismate mutase: aroA2.
* Prephenate => Phenylpyruvate. Prephenate <=> Phenylpyruvate + H2O + CO2 (R01373, EC 4.2.1.51). Catalysed by prephenate dehydratase: pheA (BTB_c45720).
* Phenylpyruvate => L-Phenylalanine. L-Phenylalanine + 2-Oxoglutarate <=> Phenylpyruvate + L-Glutamate (R00694, EC 2.6.1.1, 2.6.1.9). Catalysed by aspartate aminotransferase: aspC (BTB_c15860); histidinol-phosphate aminotransferase: hisC1, hisC2.
* Prephenate => 3-(4-Hydroxyphenyl)pyruvate. Prephenate + NAD+ <=> 3-(4-Hydroxyphenyl)pyruvate + CO2 + NADH + H+ (R01728, EC 1.3.1.12). Catalysed by prephenate dehydrogenase: tyrA (BTB_c30690).
* 3-(4-Hydroxyphenyl)pyruvate => L-Tyrosine. L-Tyrosine + 2-Oxoglutarate <=> 3-(4-Hydroxyphenyl)pyruvate + L-Glutamate (R00734, EC 2.6.1.1, 2.6.1.9). Catalysed by aspartate aminotransferase: aspC; histidinol-phosphate aminotransferase: hisC1, hisC2.
* L-Arogenate => L-Phenylalanine. L-Arogenate <=> L-Phenylalanine + H2O + CO2 (R00691, EC 4.2.1.51). Catalysed by prephenate dehydratase: pheA.
* D-Ribose 5-phosphate => 5-Phospho-alpha-D-ribose 1-diphosphate. ATP + D-Ribose 5-phosphate <=> AMP + 5-Phospho-alpha-D-ribose 1-diphosphate (R01049, EC 2.7.6.1). Catalysed by ribose-phosphate pyrophosphokinase: prs (BTB_c00560).
* Pyruvate => Oxaloacetate. ATP + Pyruvate + HCO3- <=> ADP + Orthophosphate + Oxaloacetate (R00344, EC 6.4.1.1). Catalysed by pyruvate carboxylase: pyc (BTB_c40800).
* 3-Methyl-2-oxobutanoic acid => alpha-Isopropylmalate. alpha-Isopropylmalate + CoA <=> Acetyl-CoA + 3-Methyl-2-oxobutanoic acid + H2O (R01213, EC 2.3.3.13). Catalysed by 2-isopropylmalate synthase: leuA (BTB_c14420).
* alpha-Isopropylmalate => (2R,3S)-3-Isopropylmalate. (2R,3S)-3-Isopropylmalate <=> alpha-Isopropylmalate (R10170, EC 4.2.1.33). Catalysed by 3-isopropylmalate/(R)-2-methylmalate dehydratase large subunit: leuC; 3-isopropylmalate/(R)-2-methylmalate dehydratase small subunit: leuD.
* (2R,3S)-3-Isopropylmalate => 4-Methyl-2-oxopentanoate. (2R,3S)-3-Isopropylmalate + NAD+ <=> 4-Methyl-2-oxopentanoate + CO2 + NADH + H+ (R10052, EC 1.1.1.85). Catalysed by 3-isopropylmalate dehydrogenase: leuB.
* L-Aspartate <=> Oxaloacetate. L-Aspartate + 2-Oxoglutarate <=> Oxaloacetate + L-Glutamate (R00355, EC 2.6.1.1). Catalysed by aspartate aminotransferase: aspC.
* L-Aspartate => L-Asparagine. ATP + L-Aspartate + Ammonia <=> AMP + Diphosphate + L-Asparagine (R00483, EC 6.3.1.1). Catalysed by aspartate--ammonia ligase: asnA (BTB_c17960).
* L-Aspartate => L-Asparagine. ATP + L-Aspartate + L-Glutamine + H2O <=> AMP + Diphosphate + L-Asparagine + L-Glutamate (R00578, EC 6.3.5.4). Catalysed by asparagine synthase (glutamine-hydrolysing): asnO1 (BTB_c12060), asnO2 (BTB_c17440), asnB (BTB_c22810).
* L-Glutamate => L-Glutamine. ATP + L-Glutamate + Ammonia <=> ADP + Orthophosphate + L-Glutamine (R00253, EC 6.3.1.2). Catalysed by glutamine synthetase: glnA (BTB_c37730).
* L-Glutamine => L-Glutamate. 2 L-Glutamate + NADP+ <=> L-Glutamine + 2-Oxoglutarate + NADPH + H+ (R00114, EC 1.4.1.13). Catalysed by glutamate synthase (NADPH) large chain: gltA (BTB_c05250).
* Glycine <=> L-Serine. 5,10-Methylenetetrahydrofolate + Glycine + H2O <=> Tetrahydrofolate + L-Serine (R00945, EC 2.1.2.1). Catalysed by glycine hydroxymethyltransferase: glyA (BTB_c55170).
* L-Serine => Pyruvate. L-Serine <=> Pyruvate + Ammonia (R00220, EC 4.3.1.17, 4.3.1.19). Catalysed by L-serine dehydratase: sdaAA (BTB_c42800), sdaAB (BTB_c42810); threonine dehydratase: ilvA, tdcB.
* (S)-1-Pyrroline-5-carboxylate => L-Proline. L-Proline + NAD+ <=> (S)-1-Pyrroline-5-carboxylate + NADH + H+ (R01248, EC 1.5.1.2). Catalysed by pyrroline-5-carboxylate reductase: proI1, proC1, proC2, proI2.
* O-Phospho-L-serine => L-Cysteine. O-Phospho-L-serine + Hydrogen sulfide <=> L-Cysteine + Orthophosphate (R07274, EC 2.5.1.47). Catalysed by cysteine synthase: cysK1, ytkP, cysK2.
* L-Phenylalanine => L-Tyrosine. Tetrahydrobiopterin + L-Phenylalanine + Oxygen <=> Dihydrobiopterin + L-Tyrosine + H2O (R01795, EC 1.14.16.1). Catalysed by phenylalanine-4-hydroxylase: BTB_c44980.
* L-Histidinol => L-Histidine. L-Histidinol + 2 NAD+ + H2O <=> L-Histidine + 2 NADH + 2 H+ (R01158, EC 1.1.1.23). Catalysed by histidinol dehydrogenase: hisD.
* L-Leucine <=> 4-Methyl-2-oxopentanoate. L-Leucine + 2-Oxoglutarate <=> 4-Methyl-2-oxopentanoate + L-Glutamate (R01090, EC 2.6.1.42). Catalysed by branched-chain amino acid aminotransferase: ilvE1, ilvE2.

Name of this pathway: Biosynthesis of amino acids - Bacillus thuringiensis Bt407
KEGG pathway btg01230
Class: Pathway map

Modules complete in this genome:
* Lysine biosynthesis, DAP aminotransferase pathway, aspartate => lysine (M00527)
* Valine/isoleucine biosynthesis, pyruvate => valine / 2-oxobutanoate => isoleucine (M00019)
* Cysteine biosynthesis, serine => cysteine (M00021)
* Shikimate pathway, phosphoenolpyruvate + erythrose-4P => chorismate (M00022)
* Tryptophan biosynthesis, chorismate => tryptophan (M00023)
* Histidine biosynthesis, PRPP => histidine (M00026)
* Ornithine biosynthesis, glutamate => ornithine (M00028)
* Citrate cycle, first carbon oxidation, oxaloacetate => 2-oxoglutarate (M00010)
* Glycolysis, core module involving three-carbon compounds (M00002)
* PRPP biosynthesis, ribose-5P => PRPP (M00005)
* Lysine biosynthesis, acetyl-DAP pathway, aspartate => lysine (M00525)
* Pentose phosphate pathway, non-oxidative phase, fructose-6P => ribose-5P (M00007)
* Proline biosynthesis, glutamate => proline (M00015)
* Methionine biosynthesis, aspartate => homoserine => methionine (M00017)
* Threonine biosynthesis, aspartate => homoserine => threonine (M00018)
* Isoleucine biosynthesis, threonine => 2-oxobutanoate => isoleucine (M00570)
* Leucine biosynthesis, 2-oxoisovalerate => 2-oxoisocaproate (M00432)
* Cysteine biosynthesis, methionine => cysteine (M00609)
* Arginine biosynthesis, ornithine => arginine (M00844)
